AGORA2 Helicobacter pylori NQ315: Glutamate metabolism
Organism: Helicobacter pylori NQ315
7 reactions and 9 genes.
Reactions are grouped by the subsystem they have in other AGORA2 strains.

1. glutamate racemase, EC 5.1.1.3
   D-Glutamate <=> L-glutamate  (cytoplasm)
   Genes: 981212.3.1259.peg

2. ATP:L-glutamate 1-phosphotransferase
   ATP + L-glutamate + H+ <=> ADP + L-Glutamyl 1-phosphate  (cytoplasm)
   Genes: WP_000880039.1 or HPNQ315_RS08150

3. Glutamine Synthetase, EC 6.3.1.2
   ATP + L-glutamate + Ammonium => ADP + L-glutamine + H+ + phosphate  (cytoplasm)
   Genes: 981212.3.992_18.peg

4. Glutamate Decarboxylase, EC 4.1.1.15
   L-glutamate + H+ => 4-Aminobutanoate + CO2  (cytoplasm)
   Genes: HPNQ315_RS03865 or WP_001158606.1

5. glutamate dehydrogenase (NADP), EC 1.4.1.4
   L-glutamate + H2O + NADP+ <=> 2-Oxoglutarate + H+ + NADPH + Ammonium  (cytoplasm)
   Genes: 981212.3.776_8.peg

6. 1-pyrroline-5-carboxylate dehydrogenase, EC 1.5.1.12
   1-Pyrroline-5-carboxylate + 2 H2O + NAD+ => L-glutamate + H+ + NADH  (cytoplasm)
   Genes: WP_001169321.1 or HPNQ315_RS02545

7. 1-pyrroline-5-carboxylate dehydrogenase, EC 1.5.1.12
   L-Glutamate 5-semialdehyde + H2O + NAD+ => L-glutamate + 2 H+ + NADH  (cytoplasm)
   Genes: HPNQ315_RS02545 or WP_001169321.1